One subsystem of SRR9220552.asm1 (Gibbons-Lab/2021_microbiome_course_data), a genome-scale metabolic model of an organism or community that the file does not name: 22 reactions and 9 genes.
The model file names no subsystems; reactions are grouped by the subsystem or pathway that their identifiers have in BiGG, VMH, KEGG or MetaCyc, so a group may be only a fragment of its pathway.

reaction | equation | compartment | EC | gene rule | PMID
D-alanine-D-alanine dipeptidase | D-Alanyl-D-alanine + H2O -> 2 D-Alanine | cytosol | 3.4.13.22 | k141_33_127 | -
L-alanyl-gamma-L-glutamate peptidase | L-alanine-L-glutamate + H2O -> L-Alanine + L-Glutamate | cytosol | 3.4.13.18 | - | -
Murein D,D-endopeptidase (murein3px4p) (periplasm) | H2O + Two disacharide linked murein units, tripeptide crosslinked tetrapeptide (A2pm->D-ala) (middle of chain) -> Two linked disacharide tetrapeptide and tripeptide murein units (uncrosslinked, middle of chain) | periplasm | - | - | -
Murein lytic transglycosylase (murein4p3p) (periplasm) | Two linked disacharide tetrapeptide and tripeptide murein units (uncrosslinked, middle of chain) -> N-Acetyl-D-glucosamine(anhydrous)N-Acetylmuramyl-tripeptide + N-Acetyl-D-glucosamine(anhydrous)N-Acetylmuramyl-tetrapeptide | periplasm | - | - | -
N-Acetyl-D-glucosamine(anhydrous)N-Acetylmuramyl-tripeptide amidase (periplasm) | N-Acetyl-D-glucosamine(anhydrous)N-Acetylmuramyl-tripeptide + H2O -> L-alanine-D-glutamate-meso-2,6-diaminoheptanedioate + N-Acetyl-D-glucosamine(anhydrous)N-Acetylmuramic acid | periplasm | - | - | -
Tripeptide (LalaDgluMdap) transport via ABC system (periplasm) | L-alanine-D-glutamate-meso-2,6-diaminoheptanedioate [periplasm] + ATP [cytosol] + H2O [cytosol] -> L-alanine-D-glutamate-meso-2,6-diaminoheptanedioate [cytosol] + ADP [cytosol] + H+ [cytosol] + Phosphate [cytosol] | several | - | k141_33_1149 or (k141_33_1120 and k141_33_1149 and k141_33_237) or (k141_33_1149 and k141_33_1151 and k141_33_237) or (k141_33_1149 and k141_33_237 and k141_33_433) or (k141_33_1151 and k141_33_237 and k141_33_238) or (k141_33_237 and k141_33_238 and k141_33_433) | -
UDP-N-acetylmuramate:L-alanyl-gamma-D-glutamyl-meso-diaminopimelate ligase | L-alanine-D-glutamate-meso-2,6-diaminoheptanedioate + ATP + UDP-N-acetylmuramate -> ADP + H+ + Phosphate + UDP-N-acetylmuramoyl-L-alanyl-D-gamma-glutamyl-meso-2,6-diaminopimelate | cytosol | - | k141_33_1158 | -
GlcNAc-anhMurNAc transport in via proton symport (periplasm) | N-Acetyl-D-glucosamine(anhydrous)N-Acetylmuramic acid [periplasm] + H+ [periplasm] -> N-Acetyl-D-glucosamine(anhydrous)N-Acetylmuramic acid [cytosol] + H+ [cytosol] | several | - | - | -
N-Acetyl-D-glucosamine(anhydrous)N-Acetylmuramyl beta -1,4-N-acetylglucosaminidase | N-Acetyl-D-glucosamine(anhydrous)N-Acetylmuramic acid + H2O -> N-Acetyl-D-glucosamine + 1,6-anhydrous-N-Acetylmuramate | cytosol | - | k141_26_16 | -
N-acetylglucosamine kinase | N-Acetyl-D-glucosamine + ATP -> N-Acetyl-D-glucosamine 6-phosphate + ADP + H+ | cytosol | 2.7.1.59 | - | -
1,6-anhydrous-N-Acetylmuramate kinase | 1,6-anhydrous-N-Acetylmuramate + ATP + H2O -> N-acetylmuramate 6-phosphate + ADP + H+ | cytosol | - | - | -
GlcNAc-anhMurNAc tripeptide transport in via proton symport (periplasm) | N-Acetyl-D-glucosamine(anhydrous)N-Acetylmuramyl-tripeptide [periplasm] + H+ [periplasm] -> N-Acetyl-D-glucosamine(anhydrous)N-Acetylmuramyl-tripeptide [cytosol] + H+ [cytosol] | several | - | - | -
N-Acetyl-D-glucosamine(anhydrous)N-Acetylmuramyl-tripeptide beta -1,4-N-acetylglucosaminidase | N-Acetyl-D-glucosamine(anhydrous)N-Acetylmuramyl-tripeptide + H2O -> N-Acetyl-D-glucosamine + 1,6-anhydrous-N-Acetylmuramyl-tripeptide | cytosol | - | k141_26_16 | -
Anhydrous-N-Acetylmuramyl-tripeptide amidase | 1,6-anhydrous-N-Acetylmuramyl-tripeptide + H2O -> L-alanine-D-glutamate-meso-2,6-diaminoheptanedioate + 1,6-anhydrous-N-Acetylmuramate | cytosol | - | - | -
N-Acetyl-D-glucosamine(anhydrous)N-Acetylmuramyl-tetrapeptide amidase (periplasm) | N-Acetyl-D-glucosamine(anhydrous)N-Acetylmuramyl-tetrapeptide + H2O -> L-alanine-D-glutamate-meso-2,6-diaminoheptanedioate-D-alanine + N-Acetyl-D-glucosamine(anhydrous)N-Acetylmuramic acid | periplasm | - | - | -
Tetrapeptide (LalaDgluMdapDala) transport via ABC system (periplasm) | L-alanine-D-glutamate-meso-2,6-diaminoheptanedioate-D-alanine [periplasm] + ATP [cytosol] + H2O [cytosol] -> L-alanine-D-glutamate-meso-2,6-diaminoheptanedioate-D-alanine [cytosol] + ADP [cytosol] + H+ [cytosol] + Phosphate [cytosol] | several | - | k141_33_1149 or (k141_33_1120 and k141_33_1149 and k141_33_237) or (k141_33_1149 and k141_33_1151 and k141_33_237) or (k141_33_1149 and k141_33_237 and k141_33_433) or (k141_33_1151 and k141_33_237 and k141_33_238) or (k141_33_237 and k141_33_238 and k141_33_433) | -
UDP-N-acetylmuramate:L-alanyl-gamma-D-glutamyl-meso-diaminopimelate-D-alanine ligase | L-alanine-D-glutamate-meso-2,6-diaminoheptanedioate-D-alanine + ATP + UDP-N-acetylmuramate -> ADP + H+ + Phosphate + UDP-N-acetylmuramoyl-L-alanyl-D-gamma-glutamyl-meso-2,6-diaminopimelate-D-alanine | cytosol | - | k141_33_1158 | -
UDP-N-acetylmuramoyl-L-alanyl-D-gamma-glutamyl-meso-2,6-diaminopimelate-D-alanine L,D-carboxypeptidase | H2O + UDP-N-acetylmuramoyl-L-alanyl-D-gamma-glutamyl-meso-2,6-diaminopimelate-D-alanine -> D-Alanine + UDP-N-acetylmuramoyl-L-alanyl-D-gamma-glutamyl-meso-2,6-diaminopimelate | cytosol | - | - | -
GlcNAc-anhMurNAc tetrapeptide transport in via proton symport (periplasm) | N-Acetyl-D-glucosamine(anhydrous)N-Acetylmuramyl-tetrapeptide [periplasm] + H+ [periplasm] -> N-Acetyl-D-glucosamine(anhydrous)N-Acetylmuramyl-tetrapeptide [cytosol] + H+ [cytosol] | several | - | - | -
N-Acetyl-D-glucosamine(anhydrous)N-Acetylmuramyl-tetrapeptide beta -1,4-N-acetylglucosaminidase | N-Acetyl-D-glucosamine(anhydrous)N-Acetylmuramyl-tetrapeptide + H2O -> N-Acetyl-D-glucosamine + 1,6-anhydrous-N-Acetylmuramyl-tetrapeptide | cytosol | - | k141_26_16 | -
Anhydrous-N-Acetylmuramyl-tetrapeptide amidase | 1,6-anhydrous-N-Acetylmuramyl-tetrapeptide + H2O -> L-alanine-D-glutamate-meso-2,6-diaminoheptanedioate-D-alanine + 1,6-anhydrous-N-Acetylmuramate | cytosol | - | - | -
Murein L,D-endopeptidase (murein5px3p) (periplasm) | H2O + Two disacharide linked murein units, pentapeptide corsslinked tripeptide (A2pm->A2pm) (middle of chain) -> Two linked disacharide pentapeptide and tripeptide murein units (uncrosslinked, middle of chain) | periplasm | - | - | -

Genes: k141_33_1149, k141_33_1120, k141_33_237, k141_33_1151, k141_33_433, k141_33_238, k141_26_16, k141_33_127, k141_33_1158

Subsystem: Murein Recycling